One subsystem of AGORA 1.03 Actinobacillus pleuropneumoniae L20, a genome-scale metabolic model of Actinobacillus pleuropneumoniae L20: 6 reactions and 6 genes.

- Menaquinol 8 + Phosphoadenosine phosphosulfate → 2 proton + Menaquinone 8 + adenosine 3,5-bismonophosphate(4-) + Sulfite in the cytosol. Adenosine phosphosulfate reductase (Menaquinol), no gene assigned.
- hydrogen cyanide + thiosulfate(2-) ⇌ proton + Sulfite + thiocyanate in the cytosol. Thiosulfate Sulfurtransferase, encoded by g.1403.peg.1819.
- 2-Demethylmenaquinol 8 [cytosol] + Dimethyl sulfoxide [extracellular space] → 2-Demethylmenaquinone 8 [cytosol] + Dimethyl sulfide [extracellular space] + Water [extracellular space]. Dimethyl sulfoxide reductase (2-demethylmenaquinone), encoded by 416269.5.peg.1595 and 416269.5.peg.1596 and 416269.5.peg.1597.
- Dimethyl sulfoxide [extracellular space] + Menaquinol 8 [cytosol] → Dimethyl sulfide [extracellular space] + Water [extracellular space] + Menaquinone 8 [cytosol]. Dimethyl sulfoxide reductase (Menaquinol), encoded by 416269.5.peg.1595 and 416269.5.peg.1596 and 416269.5.peg.1597.
- ATP + GTP + Water + sulfate → 5-adenylyl sulfate(2-) + GDP + hydrogenphosphate + Diphosphate in the cytosol. Sulfate adenyltransferase (EC 2.7.7.4), encoded by 416269.5.peg.1754.
- proton + Nicotinamide adenine dinucleotide phosphate - reduced + Oxidized thioredoxin ⇌ Nicotinamide adenine dinucleotide phosphate + Reduced thioredoxin in the cytosol. Thioredoxin reductase (EC 1.8.1.9), encoded by g.1403.peg.1176.

Subsystem: Sulfur metabolism